Pathway: Degradation of aromatic compounds - Methylophilus sp. TWE2
KEGG pathway meu01220
Organism: Methylophilus sp. TWE2 (Prokaryotes > Bacteria > Betaproteobacteria > Methylophilus)
Genes are placed on KEGG's reference pathway by orthology. The organism may not use every step.
Class: Pathway map

[Reactions]
* 2-Hydroxymuconate <=> gamma-Oxalocrotonate (R03966, EC 5.3.2.6). Catalysed by 4-oxalocrotonate tautomerase: ACJ67_09050.
* 2-Hydroxy-5-methyl-cis,cis-muconate <=> 2-Oxo-5-methyl-cis-muconate (R05389, EC 5.3.2.6). Catalysed by 4-oxalocrotonate tautomerase: ACJ67_09050.
